Cardiolipin Biosynthesis CL(12:0/14:1(9Z)/14:1(9Z)/30:0) (SMP0005813, PW006611)

Organism: Saccharomyces cerevisiae
Category: Metabolite Pathway / Metabolic

Description
The biosynthesis of cardiolipin (CL) begins in the endoplasmic reticulum. Glycerone phosphate interacts with an NADPH resulting in the release of NADP and glycerol 3-phosphate. Glycerol 3-phosphate reacts with glycerol-3-phosphate O-acyltransferase resulting in the release of 1-acyl-sn-glycerol 3-phosphate (lysophosphatidic acid or LysoPA). The resulting compound reacts with an acyl-CoA via lysophosphatidate acyltransferase, resulting in the release of a phosphatidic acid (PA or 1,2-diacyl-sn-glycerol 3-phosphate). Phosphatidic acid is transported to the mitochondrial outer membrane. Once in, it gets transported into the mitochondrial inner membrane. The phosphatidic acid reacts with cytidine triphosphate through a phosphatidate cytidyltransferase resulting in the release of a CDP-diacylglycerol (CDP-DG). The resulting compound reacts with a glycerol 3-phosphate through a CDP-diacylglycerol-glycerol-3-phosphate 3-phosphatidyltransferase resulting in the release of cytidine monophosphate and phosphatidylglycerophosphate (PGP). PGP reacts with phosphatidylglycerophosphatase GEP4 resulting in the release of phosphatidylglycerol (PG). PG reacts with a CDP-DG through a cardiolipin synthase resulting in the release of CL and cytidine monophosphate. Cardiolipin remodelling begins with the removal of an acyl chain to form 1-monolysocardiolipin (1-MLCL) via the lipase Cld1p. This is followed by the enzyme Taz1p transferring an acyl chain from a phospholipid (e.g. phosphatidylcholine) to reform cardiolipin.

Reactions
1. Hydrogen Ion + Glycerone phosphate + NADPH => NADP + Glycerol 3-phosphate
2. (2E)-Hexadecenoyl-CoA + Glycerol 3-phosphate => Coenzyme A + 1-palmitoylglycerol 3-phosphate; enzyme: Glycerol-3-phosphate O-acyltransferase (GPT2, SCT1)
3. Palmityl-CoA + 1-palmitoylglycerol 3-phosphate => Coenzyme A + PA(12:0/14:1(9Z)); enzyme: oleoyl-CoA: lysophosphatidate acyltransferase (LOA1, ALE1, TGL4, SLC1, TGL5)
4. Transport: PA(12:0/14:1(9Z)) [Mitochondrial Outer Membrane] => PA(12:0/14:1(9Z)) [Inner Membrane]; transporter: Ups1/Mdm35p heterodimer (UPS1, MDM35)
5. Transport: PA(12:0/14:1(9Z)) [Endoplasmic Reticulum] => PA(12:0/14:1(9Z)) [Mitochondrial Outer Membrane]; transporter: ERMES COMPLEX (MMM1, MDM12, MDM10, MDM34)
6. PA(12:0/14:1(9Z)) + Cytidine triphosphate + Hydrogen Ion => CDP-DG(12:0/14:1(9Z)) + Pyrophosphate; enzyme: Phosphatidate cytidylyltransferase (CDS1, TAM41); EC 2.7.7.41
7. CDP-DG(12:0/14:1(9Z)) + Glycerol 3-phosphate => Cytidine monophosphate + PGP(16:0/16:0) + Hydrogen Ion; enzyme: CDP-diacylglycerol--glycerol-3-phosphate 3-phosphatidyltransferase (PGS1); EC 2.7.8.5
8. Water + PGP(16:0/16:0) => PG(16:0/16:0) + Phosphate; enzyme: Phosphatidylglycerophosphatase GEP4, mitochondrial (GEP4); EC 3.1.3.27
9. CDP-DG(14:1(9Z)/30:0) + PG(16:0/16:0) => Cytidine monophosphate + CL(12:0/14:1(9Z)/14:1(9Z)/30:0) + Hydrogen Ion; enzyme: Cardiolipin synthase (CMP-forming) (CRD1); EC 2.7.8.41
10. CL(12:0/14:1(9Z)/14:1(9Z)/30:0) => CL(12:0/14:1(9Z)/14:1(9Z)/30:0) (the change is not specified)
11. CL(12:0/14:1(9Z)/14:1(9Z)/30:0) => 1-MLCL(0:0/12:0/14:1(9Z)/14:1(9Z)); enzyme: lipase Cldp1 (CENPK1137D_3078)
12. 1-MLCL(0:0/12:0/14:1(9Z)/14:1(9Z)) => 2-MLCL(12:0/14:1(9Z)/14:1(9Z)/0:0)
13. 2-MLCL(12:0/14:1(9Z)/14:1(9Z)/0:0) => 2-MLCL(12:0/14:1(9Z)/14:1(9Z)/0:0) (the change is not specified)
14. 2-MLCL(12:0/14:1(9Z)/14:1(9Z)/0:0) => CL(12:0/14:1(9Z)/14:1(9Z)/30:0); enzyme: transacylase Taz1p (CENPK1137D_1833)

Proteins
Glycerol-3-phosphate O-acyltransferase 2 (GPT2, P36148); Glycerol-3-phosphate O-acyltransferase 1 (SCT1, P32784); acyl-CoA:lyso-phospholipid acyltransferase (ALE1, Q08548); Probable 1-acyl-sn-glycerol-3-phosphate acyltransferase (SLC1, P33333); Lipase 4 (TGL4, P36165); Lysophosphatidic acid:oleoyl-CoA acyltransferase 1 (LOA1, Q06508); Lipase 5 (TGL5, Q12043); CDP-diacylglycerol--glycerol-3-phosphate 3-phosphatidyltransferase (PGS1, P25578); Phosphatidate cytidylyltransferase, mitochondrial (TAM41, P53230); Phosphatidylglycerophosphatase GEP4, mitochondrial (GEP4, P38812); Protein UPS1, mitochondrial (UPS1, Q05776); Mitochondrial distribution and morphology protein 34 (MDM34, P53083); Phosphatidate cytidylyltransferase (CDS1, P38221); Mitochondrial distribution and morphology protein 35 (MDM35, O60200); Maintenance of mitochondrial morphology protein 1 (MMM1, P41800); Mitochondrial distribution and morphology protein 10 (MDM10, P18409); Mitochondrial distribution and morphology protein 12 (MDM12, Q92328); Cardiolipin synthase (CMP-forming) (CRD1, Q07560); lipase Cldp1 (CENPK1137D_3078, N1P9W4); transacylase Taz1p (CENPK1137D_1833, N1NWI7)

Metabolites
(2E)-Hexadecenoyl-CoA; 1-MLCL(0:0/12:0/14:1(9Z)/14:1(9Z)); 1-palmitoylglycerol 3-phosphate; 2-MLCL(12:0/14:1(9Z)/14:1(9Z)/0:0); CDP-DG(12:0/14:1(9Z)); CDP-DG(14:1(9Z)/30:0); CL(12:0/14:1(9Z)/14:1(9Z)/30:0); Coenzyme A; Cytidine monophosphate; Cytidine triphosphate; Glycerol 3-phosphate; Glycerone phosphate; Hydrogen Ion; NADP; NADPH; PA(12:0/14:1(9Z)); PG(16:0/16:0); PGP(16:0/16:0); Palmityl-CoA; Phosphate; Pyrophosphate; Water

References
PMID 8196651, PMID 7961476, PMID 15210723, PMID 7476212, PMID 8789261, PMID 9169874, PMID 11544256, PMID 8196765, PMID 24374639, PMID 7608137, PMID 1332308, PMID 8972579, PMID 8203164